Lactobacillus zymae DSM 19395 (Tjmoutinho/Lactobacillus): Reactions with no subsystem (part 1 of 2)
Organism: Levilactobacillus zymae DSM 19395
274 reactions and 208 genes.

1. N-Acyl-L-aspartate amidohydrolase (rxn00390_c), EC 3.5.1.15
   H2O + N-Acyl-L-aspartate <=> L-Aspartate + Carboxylic acid  (cytosol)
   Genes: 1423817_._3_._peg_._1478

2. aminopeptidase (rxn12637_c), EC 3.4.13.18
   H2O + gly-asp-L <=> Glycine + L-Aspartate  (cytosol)
   Genes: (1423817_._3_._peg_._1695 or 1423817_._3_._peg_._745) or 1423817_._3_._peg_._283

3. Gly-Phe aminopeptidase (rxn12846_c), EC 3.4.11.2
   H2O + Gly-Phe <=> Glycine + L-Phenylalanine  (cytosol)
   Genes: (1423817_._3_._peg_._1695 or 1423817_._3_._peg_._745) or 1423817_._3_._peg_._283

4. aminopeptidase (rxn12641_c), EC 3.4.13.18
   H2O + L-alanylglycine <=> Glycine + L-Alanine  (cytosol)
   Genes: (1423817_._3_._peg_._1695 or 1423817_._3_._peg_._745) or 1423817_._3_._peg_._283

5. Gly-Try aminopeptidase (rxn12847_c), EC 3.4.11.2
   H2O + Gly-Tyr <=> Glycine + L-Tyrosine  (cytosol)
   Genes: (1423817_._3_._peg_._1695 or 1423817_._3_._peg_._745) or 1423817_._3_._peg_._283

6. aminopeptidase (rxn12646_c), EC 3.4.13.18
   H2O + Gly-Gln <=> Glycine + L-Glutamine  (cytosol)
   Genes: (1423817_._3_._peg_._1695 or 1423817_._3_._peg_._745) or 1423817_._3_._peg_._283

7. Gly-Cys aminopeptidase (rxn12844_c), EC 3.4.11.2
   H2O + Gly-Cys <=> Glycine + L-Cysteine  (cytosol)
   Genes: (1423817_._3_._peg_._1695 or 1423817_._3_._peg_._745) or 1423817_._3_._peg_._283

8. methionyl aminopeptidase (rxn12634_c)
   H2O + gly-glu-L <=> L-Glutamate + Glycine  (cytosol)
   Genes: (1423817_._3_._peg_._1695 or 1423817_._3_._peg_._745) or 1423817_._3_._peg_._283

9. 10-Formyltetrahydrofolate:L-glutamate ligase (ADP-forming) (rxn01210_c), EC 6.3.2.12, 6.3.2.17
   ATP + L-Glutamate + 10-Formyltetrahydrofolate => ADP + Phosphate + H+ + 10-Formyl-THF-L-glutamate  (cytosol)
   Genes: 1423817_._3_._peg_._2053 and 1423817_._3_._peg_._2053

10. methionyl aminopeptidase (rxn12640_c)
   H2O + ala-L-glu-L <=> L-Glutamate + L-Alanine  (cytosol)
   Genes: (1423817_._3_._peg_._1695 or 1423817_._3_._peg_._745) or 1423817_._3_._peg_._283

11. 4-Hydroxy-L-glutamate:2-oxoglutarate aminotransferase (rxn02339_c), EC 2.6.1.23
   2-Oxoglutarate + 4-Hydroxy-L-glutamate <=> L-Glutamate + 4-Hydroxy-2-oxoglutarate  (cytosol)
   Genes: 1423817_._3_._peg_._2008 or 1423817_._3_._peg_._2154 or 1423817_._3_._peg_._930

12. ATP:L-glutamate 1-phosphotransferase (rxn00181_c), EC 2.7.2.13
   ATP + L-Glutamate + H+ <=> ADP + L-Glutamyl 1-phosphate  (cytosol)
   Genes: 1423817_._3_._peg_._834

13. GramPositiveBiomass auto biomass (bio1)
   41.2914 ATP + 0.00793966 NAD + 0.00793966 NADP + 0.00793966 CoA + 0.00793966 FAD + 0.00793966 Pyridoxal phosphate + 0.00793966 S-Adenosyl-L-methionine + 0.261005 L-Glutamate + 0.00793966 Heme + 0.00793966 Mn2+ + 0.409331 Glycine + 0.00793966 Zn2+ + 0.267561 L-Alanine + 0.0424026 GTP + 0.323695 L-Lysine + 0.148326 L-Aspartate + 0.00793966 GSH + 0.00793966 Sulfate + 0.193398 L-Arginine + 0.0261242 CTP + 0.261005 L-Glutamine + 0.216753 L-Serine + 0.00793966 TPP + 0.00793966 Cu2+ + 0.113498 L-Methionine + 0.0282247 UTP + 0.00793966 Ca2+ + 0.0544956 L-Tryptophan + 0.176189 L-Phenylalanine + 41.257 H+ + 0.11104 L-Tyrosine + 0.056954 L-Cysteine + 0.00793966 Tetrahydrofolate + 0.00793966 Cl- + 0.34746 L-Leucine + 0.0124769 dATP + 0.00793966 Putrescine + 0.0819482 L-Histidine + 0.161028 L-Proline + 0.148326 L-Asparagine + 0.00793966 Co2+ + 0.307716 L-Valine + 0.186842 L-Threonine + 0.00793966 Calomide + 0.00793966 10-Formyltetrahydrofolate + 0.00793966 K+ + 0.00793966 Riboflavin + 0.0143955 dGTP + 0.00793966 Mg + 0.00793966 Spermidine + 0.270429 L-Isoleucine + 0.00793966 5-Methyltetrahydrofolate + 0.0143955 dCTP + 0.0124769 TTP + 0.00793966 Siroheme + 0.00180606 Bactoprenyl diphosphate + 0.00793966 Fe2+ + 0.00793966 fe3 + 0.00180606 tcam + 0.00793966 ACP + 0.00793966 2-Demethylmenaquinone 8 + 0.00793966 Menaquinone 8 + 0.00858713 phosphatidylethanolamine dioctadecanoyl + 0.00858713 Phosphatidylglycerol dioctadecanoyl + 0.00793966 Ubiquinone-8 + 0.00180606 Peptidoglycan polymer (n subunits) + 0.00180606 glycerol teichoic acid (n=45), linked, unsubstituted + 0.00180606 glycerol teichoic acid (n=45), linked, D-ala substituted + 0.00180606 glycerol teichoic acid (n=45), linked, glucose substituted + 0.00858713 Diisoheptadecanoylphosphatidylethanolamine + 0.00858713 Dianteisoheptadecanoylphosphatidylethanolamine + 0.00858713 Diisoheptadecanoylphosphatidylglycerol + 0.00858713 Dianteisoheptadecanoylphosphatidylglycerol + 0.00180606 Stearoyllipoteichoic acid (n=24), linked, unsubstituted + 0.00180606 Isoheptadecanoyllipoteichoic acid (n=24), linked, unsubstituted + 0.00180606 Anteisoheptadecanoyllipoteichoic acid (n=24), linked, unsubstituted + 0.00180606 Stearoyllipoteichoic acid (n=24), linked, glucose substituted + 0.00180606 Isoheptadecanoyllipoteichoic acid (n=24), linked, glucose substituted + 0.00180606 Anteisoheptadecanoyllipoteichoic acid (n=24), linked, glucose substituted + 0.00180606 Stearoyllipoteichoic acid (n=24), linked, N-acetyl-D-glucosamine + 0.00180606 Isoheptadecanoyllipoteichoic acid (n=24), linked, N-acetyl-D-glucosamine + 0.00180606 Anteisoheptadecanoyllipoteichoic acid (n=24), linked, N-acetyl-D-glucosamine + 0.00180606 Stearoyllipoteichoic acid (n=24), linked, D-alanine substituted + 0.00180606 Isoheptadecanoyllipoteichoic acid (n=24), linked, D-alanine substituted + 0.00180606 Anteisoheptadecanoyllipoteichoic acid (n=24), linked, D-alanine substituted + 0.00858713 Stearoylcardiolipin (B. subtilis) + 0.00858713 Isoheptadecanoylcardiolipin (B. subtilis) + 0.00858713 Anteisoheptadecanoylcardiolipin (B. subtilis) + Protein biosynthesis + DNA replication + RNA transcription => 45.354 H2O + 41.257 ADP + 41.2491 Phosphate + 0.184891 PPi + 0.00793966 Dimethylbenzimidazole + 0.00793966 Cobinamide + Biomass + 0.00793966 apo-ACP + 0.00722423 Peptidoglycan polymer (n-1 subunits)  (cytosol)

14. Teichoic acid (glucose substituted) export (rxn10195_c), EC 3.6.3.40
   Prenol-45n teichoic acid-glucose substituted + Peptidoglycan polymer (n-1 subunits) <=> H+ + Undecaprenylphosphate + glycerol teichoic acid (n=45), linked, glucose substituted  (cytosol)
   Genes: 1423817_._3_._peg_._1350 and 1423817_._3_._peg_._563

15. Teichoic acid (unsubstituted) export (rxn10194_c), EC 3.6.3.40
   Prenol-45n teichoic acid + Peptidoglycan polymer (n-1 subunits) <=> H+ + Undecaprenylphosphate + glycerol teichoic acid (n=45), linked, unsubstituted  (cytosol)
   Genes: 1423817_._3_._peg_._1350 and 1423817_._3_._peg_._563

16. Teichoic acid (D-alanine substituted) export (rxn10196_c), EC 3.6.3.40
   Prenol-45n teichoic acid-alanine substituted + Peptidoglycan polymer (n-1 subunits) <=> H+ + Undecaprenylphosphate + glycerol teichoic acid (n=45), linked, D-ala substituted  (cytosol)
   Genes: 1423817_._3_._peg_._1350 and 1423817_._3_._peg_._563

17. Peptidoglycan subunit synthesis (rxn10199_c)
   Undecaprenyl-diphospho-N-acetylmuramoyl--N-acetylglucosamine-L-ala-D-glu-meso-2-6-diaminopimeloyl-D-ala-D-ala + Peptidoglycan polymer (n-1 subunits) <=> Bactoprenyl diphosphate + Peptidoglycan polymer (n subunits)  (cytosol)
   Genes: 1423817_._3_._peg_._1067 or 1423817_._3_._peg_._39

18. methionyl aminopeptidase (rxn12644_c)
   H2O + ala-L-Thr-L <=> L-Alanine + L-Threonine  (cytosol)
   Genes: (1423817_._3_._peg_._1695 or 1423817_._3_._peg_._745) or 1423817_._3_._peg_._283

19. aminopeptidase (rxn12639_c), EC 3.4.13.18
   H2O + Ala-Gln <=> L-Alanine + L-Glutamine  (cytosol)
   Genes: (1423817_._3_._peg_._1695 or 1423817_._3_._peg_._745) or 1423817_._3_._peg_._283

20. aminopeptidase (rxn12633_c), EC 3.4.13.18
   H2O + ala-L-asp-L <=> L-Alanine + L-Aspartate  (cytosol)
   Genes: (1423817_._3_._peg_._1695 or 1423817_._3_._peg_._745) or 1423817_._3_._peg_._283

21. aminopeptidase (rxn12642_c), EC 3.4.13.18
   H2O + Ala-His <=> L-Alanine + L-Histidine  (cytosol)
   Genes: (1423817_._3_._peg_._1695 or 1423817_._3_._peg_._745) or 1423817_._3_._peg_._283

22. methionyl aminopeptidase (rxn12636_c)
   H2O + H+ + met-L-ala-L <=> L-Alanine + L-Methionine  (cytosol)
   Genes: (1423817_._3_._peg_._1695 or 1423817_._3_._peg_._745) or 1423817_._3_._peg_._283

23. aminopeptidase (rxn12635_c), EC 3.4.13.18
   H2O + Gly-Met <=> Glycine + L-Methionine  (cytosol)
   Genes: (1423817_._3_._peg_._1695 or 1423817_._3_._peg_._745) or 1423817_._3_._peg_._283

24. Gly-Leu aminopeptidase (rxn12845_c), EC 3.4.11.2
   H2O + Gly-Leu <=> Glycine + L-Leucine  (cytosol)
   Genes: (1423817_._3_._peg_._1695 or 1423817_._3_._peg_._745) or 1423817_._3_._peg_._283

25. Glycodeoxycholate amidohydrolase (rxn03094_c), EC 3.5.1.24
   H2O + Glycodeoxycholate <=> Glycine + Deoxycholate  (cytosol)
   Genes: 1423817_._3_._peg_._1402 or 1423817_._3_._peg_._2391 or 1423817_._3_._peg_._557

26. methionyl aminopeptidase (rxn12645_c)
   H2O + gly-asn-L <=> Glycine + L-Asparagine  (cytosol)
   Genes: (1423817_._3_._peg_._1695 or 1423817_._3_._peg_._745) or 1423817_._3_._peg_._283

27. Taurodeoxycholate amidohydrolase (rxn03095_c), EC 3.5.1.24
   H2O + Taurodeoxycholate <=> Taurine + Deoxycholate  (cytosol)
   Genes: 1423817_._3_._peg_._1402 or 1423817_._3_._peg_._2391 or 1423817_._3_._peg_._557

28. thiazole phosphate synthesis (rxn09310_c)
   ATP + L-Tyrosine + L-Cysteine + 1-deoxy-D-xylulose5-phosphate => H2O + CO2 + PPi + AMP + L-Alanine + 2 H+ + 4-Methyl-5--2-phosphoethyl-thiazole + 4-Hydroxy-benzylalcohol  (cytosol)
   Genes: 1423817_._3_._peg_._423

29. O-Acylcarnitine acylhydrolase (rxn06062_c), EC 3.1.1.28
   H2O + O-Acylcarnitine <=> Carboxylic acid + H+ + Carnitine  (cytosol)
   Genes: 1423817_._3_._peg_._1727

30. Acyl-CoA hydrolase (rxn05824_c), EC 3.1.2.18, 3.1.2.19, 3.1.2.20
   H2O + Acyl-CoA <=> CoA + Carboxylic acid + 2 H+  (cytosol)
   Genes: 1423817_._3_._peg_._1895

31. rxn07056 (rxn07056_c), EC 3.5.1.1, 3.5.1.12, 3.5.1.19
   H2O + Amide <=> NH3 + Carboxylic acid  (cytosol)
   Genes: 1423817_._3_._peg_._1649 or 1423817_._3_._peg_._1790 or 1423817_._3_._peg_._2426 or 1423817_._3_._peg_._738

32. FACOAL160(ISO) (rxn05250_c), EC 6.2.1.3
   ATP + CoA + fa6 => PPi + AMP + fa6coa  (cytosol)
   Genes: 1423817_._3_._peg_._806

33. isohexadecanoyl-lipoteichoic acid synthesis (n=24), linked, unsubstituted (rxn10297_c), EC 2.7.8.12
   24 CDPglycerol + Diglucosyl-1,2 diisohexadecanoylglycerol <=> 24 CMP + 24 H+ + Isohexadecanoyllipoteichoic acid (n=24), linked, unsubstituted  (cytosol)
   Genes: 1423817_._3_._peg_._564

34. isohexadecanoyl-lipoteichoic acid synthesis (n=24), unlinked, D-alanine substituted (rxn10324_c)
   24 ATP + 24 D-Alanine + Isohexadecanoyllipoteichoic acid (n=24), linked, unsubstituted => 24 PPi + 24 AMP + 48 H+ + Isohexadecanoyllipoteichoic acid (n=24), linked, D-alanine substituted  (cytosol)
   Genes: 1423817_._3_._peg_._539 or 1423817_._3_._peg_._581

35. isohexadecanoyl-lipoteichoic acid synthesis (n=24), linked, glucose substituted (rxn10306_c), EC 2.4.1.52
   24 UDP-glucose + Isohexadecanoyllipoteichoic acid (n=24), linked, unsubstituted <=> 24 UDP + Isohexadecanoyllipoteichoic acid (n=24), linked, glucose substituted  (cytosol)
   Genes: 1423817_._3_._peg_._1043 or 1423817_._3_._peg_._1044 or 1423817_._3_._peg_._1046

36. DNA replication (rxn13783_c)
   => DNA replication  (cytosol)
   Genes: (1423817_._3_._peg_._1876 or 1423817_._3_._peg_._2503) and 1423817_._3_._peg_._1275 and 1423817_._3_._peg_._1537 and 1423817_._3_._peg_._1549 and 1423817_._3_._peg_._1880 and 1423817_._3_._peg_._1881 and 1423817_._3_._peg_._1886 and 1423817_._3_._peg_._1887 and 1423817_._3_._peg_._234 and 1423817_._3_._peg_._299 and 1423817_._3_._peg_._314 and 1423817_._3_._peg_._464 and 1423817_._3_._peg_._595 and 1423817_._3_._peg_._601 and 1423817_._3_._peg_._602 and 1423817_._3_._peg_._612 and 1423817_._3_._peg_._627 and 1423817_._3_._peg_._633 and 1423817_._3_._peg_._634

37. ATP:guanidinoethyyl-methyl-phosphate phosphotransferase (rxn03046_c), EC 2.7.3.7
   ATP + Guanidinoethyl methyl phosphate <=> ADP + H+ + N'-Phosphoguanidinoethyl methyl phosphate  (cytosol)
   Genes: 1423817_._3_._peg_._1344

38. ATP:D-ribose-5-phosphate 1-phosphotransferase (rxn00771_c), EC 2.7.1.18
   ATP + H+ + ribose-5-phosphate <=> ADP + Ribose 1,5-bisphosphate  (cytosol)
   Genes: 1423817_._3_._peg_._2012

39. rxn03463 (rxn03463_c), EC 2.4.99.8
   CMP-N-acetylneuraminate + GT1a <=> CMP + H+ + GQ1  (cytosol)
   Genes: 1423817_._3_._peg_._290

40. Acylneuraminyl hydrolase (rxn03465_c), EC 3.2.1.18
   Neu5Ac + GT1b <=> H2O + GQ1  (cytosol)
   Genes: 1423817_._3_._peg_._1647

41. Lactose galactohydrolase (rxn00816_c), EC 3.2.1.108, 3.2.1.23
   H2O + LACT <=> D-Glucose + Galactose  (cytosol)
   Genes: 1423817_._3_._peg_._790 or 1423817_._3_._peg_._791

42. D-Glucose-1-phosphate:D-glucose-1-phosphate 6-phosphotransferase (rxn00013_c), EC 2.7.1.41
   2 H+ + 2 Glucose-1-phosphate <=> D-Glucose + D-glucose-1,6-biphosphate  (cytosol)
   Genes: 1423817_._3_._peg_._148

43. D-glucose aldose-ketose-isomerase (rxn00223_c), EC 5.3.1.5
   D-Glucose <=> D-Fructose  (cytosol)
   Genes: 1423817_._3_._peg_._1599 or 1423817_._3_._peg_._1310

44. ATP:D-fructose 6-phosphotransferase (rxn00547_c), EC 2.7.1.1, 2.7.1.4
   ATP + D-Fructose <=> ADP + H+ + D-fructose-6-phosphate  (cytosol)
   Genes: 1423817_._3_._peg_._181

45. ITP:D-fructose-6-phosphate 1-phosphotransferase (rxn00557_c), EC 2.7.1.11
   ITP + D-fructose-6-phosphate <=> H+ + IDP + D-fructose-1,6-bisphosphate  (cytosol)
   Genes: 1423817_._3_._peg_._1946 or 1423817_._3_._peg_._363

46. UTP:D-fructose-6-phosphate 1-phosphotransferase (rxn00556_c), EC 2.7.1.11
   UTP + D-fructose-6-phosphate <=> UDP + H+ + D-fructose-1,6-bisphosphate  (cytosol)
   Genes: 1423817_._3_._peg_._1946 or 1423817_._3_._peg_._363

47. ADP:D-fructose-6-phosphate 1-phosphotransferase (rxn04043_c), EC 2.7.1.146
   ADP + D-fructose-6-phosphate <=> AMP + 2 H+ + D-fructose-1,6-bisphosphate  (cytosol)
   Genes: 1423817_._3_._peg_._437 or 1423817_._3_._peg_._797

48. CTP:D-fructose-6-phosphate 1-phosphotransferase (rxn00554_c), EC 2.7.1.11
   CTP + D-fructose-6-phosphate <=> H+ + CDP + D-fructose-1,6-bisphosphate  (cytosol)
   Genes: 1423817_._3_._peg_._1946 or 1423817_._3_._peg_._363

49. D-glucose-6-phosphate aldose-ketose-isomerase (rxn00558_c), EC 5.3.1.9
   D-glucose-6-phosphate <=> D-fructose-6-phosphate  (cytosol)
   Genes: 1423817_._3_._peg_._1310

50. beta-D-fructose-2,6-bisphosphate 2-phosphohydrolase (rxn00550_c), EC 3.1.3.46
   H2O + D-Fructose 2,6-bisphosphate <=> Phosphate + 2 H+ + D-fructose-6-phosphate  (cytosol)
   Genes: 1423817_._3_._peg_._1014 or 1423817_._3_._peg_._788

51. beta-glucosidase (methyl-alpha-D-glucoside) (rxn09978_c), EC 3.2.1.21
   H2O + alpha-Methyl-D-glucoside <=> D-Glucose + Methanol  (cytosol)
   Genes: 1423817_._3_._peg_._1647

52. beta-glucosidase (rxn09979_c), EC 3.2.1.21
   H2O + beta-Methylglucoside <=> D-Glucose + Methanol  (cytosol)
   Genes: 1423817_._3_._peg_._1647

53. ATP:nucleoside-phosphate phosphotransferase (rxn05814_c), EC 2.7.4.4
   ATP + Nucleoside phosphate <=> ADP + NDP  (cytosol)
   Genes: 1423817_._3_._peg_._296

54. diacylglycerol kinase (n-C14:1) (rxn08296_c), EC 2.7.1.107
   ATP + 1,2-Diacyl-sn-glycerol ditetradec-7-enoyl <=> ADP + 1,2-ditetradec-7-enoyl-sn-glycerol 3-phosphate  (cytosol)
   Genes: 1423817_._3_._peg_._573

55. CDP-diacylglycerol synthetase (n-C14:1) (rxn08308_c), EC 2.7.7.41
   CTP + 1,2-ditetradec-7-enoyl-sn-glycerol 3-phosphate <=> PPi + H+ + CDP-1,2-ditetradec-7-enoylglycerol  (cytosol)
   Genes: 1423817_._3_._peg_._518

56. Phosphatidylglycerol synthase (n-C14:1) (rxn09110_c), EC 2.7.8.5
   Glycerol-3-phosphate + CDP-1,2-ditetradec-7-enoylglycerol <=> CMP + Phosphatidylglycerophosphate ditetradec-7-enoyl  (cytosol)
   Genes: 1423817_._3_._peg_._2066

57. anteisoheptadecanoyl-Diacylglycerol kinase (rxn10254_c), EC 2.7.1.107
   ATP + 1,2-Dianteisoheptadecanoyl-sn-glycerol <=> ADP + 1,2-dianteisoheptadecanoyl-sn-glycerol 3-phosphate  (cytosol)
   Genes: 1423817_._3_._peg_._573

58. anteisoheptadecanoyl-phosphatidate cytidylyltransferase (rxn10221_c), EC 2.7.7.41
   CTP + 1,2-dianteisoheptadecanoyl-sn-glycerol 3-phosphate <=> PPi + H+ + CDP-1,2-dianteisoheptadecanoylglycerol  (cytosol)
   Genes: 1423817_._3_._peg_._518

59. anteisoheptadecanoyl-CDPdiacylglycerol:sn-glycerol-3-phosphate 3-phosphatidyltransferase (rxn10260_c), EC 2.7.8.5
   Glycerol-3-phosphate + CDP-1,2-dianteisoheptadecanoylglycerol <=> CMP + Dianteisoheptadecanoylphosphatidylglycerophosphate  (cytosol)
   Genes: 1423817_._3_._peg_._2066

60. anteisoheptadecanoyl-Phosphatidylglycerophosphate phosphohydrolase (rxn10266_c), EC 3.1.3.27
   H2O + Dianteisoheptadecanoylphosphatidylglycerophosphate => Phosphate + H+ + Dianteisoheptadecanoylphosphatidylglycerol  (cytosol)

61. anteisoheptadecanoyl-cardiolipin synthase (rxn10338_c)
   2 Dianteisoheptadecanoylphosphatidylglycerol => Glycerol + Anteisoheptadecanoylcardiolipin (B. subtilis)  (cytosol)

62. Glycerophosphodiester phosphodiesterase (Glycerophosphoglycerol) (rxn08669_c), EC 3.1.4.46
   H2O + Glycerophosphoglycerol <=> H+ + Glycerol-3-phosphate + Glycerol  (cytosol)
   Genes: 1423817_._3_._peg_._114 or 1423817_._3_._peg_._1495 or 1423817_._3_._peg_._2036

63. isopentadecanoyl-CDPdiacylglycerol:sn-glycerol-3-phosphate 3-phosphatidyltransferase (rxn10262_c), EC 2.7.8.5
   Glycerol-3-phosphate + CDP-1,2-diisopentadecanoylglycerol <=> CMP + Diisopentadecanoylphosphatidylglycerophosphate  (cytosol)
   Genes: 1423817_._3_._peg_._2066

64. anteisopentadecanoyl-CDPdiacylglycerol:sn-glycerol-3-phosphate 3-phosphatidyltransferase (rxn10263_c), EC 2.7.8.5
   Glycerol-3-phosphate + CDP-1,2-dianteisopentadecanoylglycerol <=> CMP + Dianteisopentadecanoylphosphatidylglycerophosphate  (cytosol)
   Genes: 1423817_._3_._peg_._2066

65. Phosphatidylglycerol synthase (n-C16:0) (rxn09111_c), EC 2.7.8.5
   Glycerol-3-phosphate + CDP-1,2-dihexadecanoylglycerol <=> CMP + Phosphatidylglycerophosphate dihexadecanoyl  (cytosol)
   Genes: 1423817_._3_._peg_._2066

66. Phosphatidylglycerol synthase (n-C18:1) (rxn09114_c), EC 2.7.8.5
   Glycerol-3-phosphate + CDP-1,2-dioctadec-11-enoylglycerol <=> CMP + Phosphatidylglycerophosphate dioctadec-11-enoyl  (cytosol)
   Genes: 1423817_._3_._peg_._2066

67. isohexadecanoyl-CDPdiacylglycerol:sn-glycerol-3-phosphate 3-phosphatidyltransferase (rxn10264_c), EC 2.7.8.5
   Glycerol-3-phosphate + CDP-1,2-diisohexadecanoylglycerol <=> CMP + Diisohexadecanoylphosphatidylglycerophosphate  (cytosol)
   Genes: 1423817_._3_._peg_._2066

68. Phosphatidylglycerol synthase (n-C18:0) (rxn09113_c), EC 2.7.8.5
   Glycerol-3-phosphate + CDP-1,2-dioctadecanoylglycerol <=> CMP + Phosphatidylglycerophosphate dioctadecanoyl  (cytosol)
   Genes: 1423817_._3_._peg_._2066

69. Phosphatidylglycerol synthase (n-C14:0) (rxn09109_c), EC 2.7.8.5
   Glycerol-3-phosphate + CDP-1,2-ditetradecanoylglycerol <=> CMP + Phosphatidylglycerophosphate ditetradecanoyl  (cytosol)
   Genes: 1423817_._3_._peg_._2066

70. isoheptadecanoyl-CDPdiacylglycerol:sn-glycerol-3-phosphate 3-phosphatidyltransferase (rxn10259_c), EC 2.7.8.5
   Glycerol-3-phosphate + CDP-1,2-diisoheptadecanoylglycerol <=> CMP + Diisoheptadecanoylphosphatidylglycerophosphate  (cytosol)
   Genes: 1423817_._3_._peg_._2066

71. isoheptadecanoyl-Phosphatidylglycerophosphate phosphohydrolase (rxn10265_c), EC 3.1.3.27
   H2O + Diisoheptadecanoylphosphatidylglycerophosphate => Phosphate + H+ + Diisoheptadecanoylphosphatidylglycerol  (cytosol)

72. isoheptadecanoyl-cardiolipin synthase (rxn10337_c)
   2 Diisoheptadecanoylphosphatidylglycerol => Glycerol + Isoheptadecanoylcardiolipin (B. subtilis)  (cytosol)

73. isotetradecanoyl-CDPdiacylglycerol:sn-glycerol-3-phosphate 3-phosphatidyltransferase (rxn10261_c), EC 2.7.8.5
   Glycerol-3-phosphate + CDP-1,2-diisotetradecanoylglycerol <=> CMP + Diisotetradecanoylphosphatidylglycerophosphate  (cytosol)
   Genes: 1423817_._3_._peg_._2066

74. Phosphatidylglycerol synthase (n-C12:0) (rxn09108_c), EC 2.7.8.5
   Glycerol-3-phosphate + CDP-1,2-didodecanoylglycerol <=> CMP + Phosphatidylglycerophosphate didodecanoyl  (cytosol)
   Genes: 1423817_._3_._peg_._2066

75. Phosphatidylglycerol synthase (n-C16:1) (rxn09112_c), EC 2.7.8.5
   Glycerol-3-phosphate + CDP-1,2-dihexadec-9-enoylglycerol <=> CMP + Phosphatidylglycerophosphate dihexadec-9-enoyl  (cytosol)
   Genes: 1423817_._3_._peg_._2066

76. isoheptadecanoyl-glycerol-3-phosphate O-acyltransferase (rxn10205_c), EC 2.3.1.15
   Glycerol-3-phosphate + fa11coa => CoA + 1-isoheptadecanoyl-sn-glycerol 3-phosphate  (cytosol)

77. isoheptadecanoyl-1-acylglycerol-3-phosphate O-acyltransferase (rxn10214_c), EC 2.3.1.51
   fa11coa + 1-isoheptadecanoyl-sn-glycerol 3-phosphate => CoA + H+ + 1,2-diisoheptadecanoyl-sn-glycerol 3-phosphate  (cytosol)

78. isoheptadecanoyl-Diacylglycerol kinase (rxn10253_c), EC 2.7.1.107
   ATP + 1,2-Diisoheptadecanoyl-sn-glycerol <=> ADP + 1,2-diisoheptadecanoyl-sn-glycerol 3-phosphate  (cytosol)
   Genes: 1423817_._3_._peg_._573

79. isoheptadecanoyl-phosphatidate cytidylyltransferase (rxn10220_c), EC 2.7.7.41
   CTP + 1,2-diisoheptadecanoyl-sn-glycerol 3-phosphate <=> PPi + H+ + CDP-1,2-diisoheptadecanoylglycerol  (cytosol)
   Genes: 1423817_._3_._peg_._518

80. isoheptadecanoyl-CDPdiacylglycerol-serine O-phosphatidyltransferase (rxn10226_c), EC 2.7.8.8
   L-Serine + CDP-1,2-diisoheptadecanoylglycerol => CMP + 2 H+ + Diisoheptadecanoylphosphatidylserine  (cytosol)

81. isoheptadecanoyl-phosphatidylserine decarboxylase (rxn10232_c), EC 4.1.1.65
   2 H+ + Diisoheptadecanoylphosphatidylserine => CO2 + Diisoheptadecanoylphosphatidylethanolamine  (cytosol)

82. Lysophospholipase L1 (2-acylglycerophosphotidate, n-C18:0) (periplasm) (rxn08801_c), EC 3.1.1.5
   H+ + Glycerol-3-phosphate + ocdca => H2O + 1-octadecanoyl-sn-glycerol 3-phosphate  (cytosol)

83. Phospholipase A2 (phosphatidate, n-C18:0) (periplasm) (rxn09149_c), EC 3.1.1.4
   2 H+ + ocdca + 1-octadecanoyl-sn-glycerol 3-phosphate => H2O + 1,2-dioctadecanoyl-sn-glycerol 3-phosphate  (cytosol)

84. CDP-diacylglycerol synthetase (n-C18:0) (rxn08311_c), EC 2.7.7.41
   CTP + 1,2-dioctadecanoyl-sn-glycerol 3-phosphate <=> PPi + H+ + CDP-1,2-dioctadecanoylglycerol  (cytosol)
   Genes: 1423817_._3_._peg_._518

85. diacylglycerol kinase (n-C18:0) (rxn08299_c), EC 2.7.1.107
   ATP + 1,2-Diacyl-sn-glycerol dioctadecanoyl <=> ADP + 1,2-dioctadecanoyl-sn-glycerol 3-phosphate  (cytosol)
   Genes: 1423817_._3_._peg_._573

86. anteisoheptadecanoyl-glycerol-3-phosphate O-acyltransferase (rxn10206_c), EC 2.3.1.15
   Glycerol-3-phosphate + fa12coa => CoA + 1-anteisoheptadecanoyl-sn-glycerol 3-phosphate  (cytosol)

87. anteisoheptadecanoyl-1-acylglycerol-3-phosphate O-acyltransferase (rxn10215_c), EC 2.3.1.51
   fa12coa + 1-anteisoheptadecanoyl-sn-glycerol 3-phosphate => CoA + H+ + 1,2-dianteisoheptadecanoyl-sn-glycerol 3-phosphate  (cytosol)

88. anteisoheptadecanoyl-CDPdiacylglycerol-serine O-phosphatidyltransferase (rxn10227_c), EC 2.7.8.8
   L-Serine + CDP-1,2-dianteisoheptadecanoylglycerol => CMP + 2 H+ + Dianteisoheptadecanoylphosphatidylserine  (cytosol)

89. anteisoheptadecanoyl-phosphatidylserine decarboxylase (rxn10233_c), EC 4.1.1.65
   2 H+ + Dianteisoheptadecanoylphosphatidylserine => CO2 + Dianteisoheptadecanoylphosphatidylethanolamine  (cytosol)

90. NADH dehydrogenase (menaquinone-8 & 0 protons) (rxn08971_c), EC 1.6.5.3
   NADH + H+ + Menaquinone 8 => NAD + Menaquinol 8  (cytosol)
   Genes: 1423817_._3_._peg_._1148

91. quinone reductase (rxn08976_c), EC 1.6.5.2, 1.6.5.3
   NADH + H+ + 2-Demethylmenaquinone 8 => NAD + 2-Demethylmenaquinol 8  (cytosol)
   Genes: 1423817_._3_._peg_._1148

92. rxn02687 (rxn02687_c), EC 1.1.1.379, 1.2.1.-
   NAD + (R)-Mandelate <=> NADH + H+ + Benzoylformate  (cytosol)
   Genes: 1423817_._3_._peg_._929

93. ATP:sedoheptulose 1-phosphotransferase (rxn02703_c), EC 2.7.1.3
   ATP + Volemulose <=> ADP + Sedoheptulose 1-phosphate  (cytosol)
   Genes: 1423817_._3_._peg_._1842

94. reduced-riboflavin:NAD+ oxidoreductase (rxn08521_c), EC 1.5.1.30, 1.5.1.41
   NADH + 2 H+ + Riboflavin <=> NAD + Reduced riboflavin  (cytosol)
   Genes: 1423817_._3_._peg_._287

95. 2-Acetolactate carboxy-lyase (rxn02113_c), EC 4.1.1.5
   H+ + ALCTT => CO2 + ACTN  (cytosol)
   Genes: 1423817_._3_._peg_._380

96. NAD kinase (dTTP) (rxn10060_c), EC 2.7.1.23
   NAD + TTP <=> NADP + H+ + dTDP  (cytosol)
   Genes: 1423817_._3_._peg_._1049

97. methionyl aminopeptidase (rxn12638_c)
   H2O + gly-pro-L => Glycine + L-Proline  (cytosol)
   Genes: (1423817_._3_._peg_._1695 or 1423817_._3_._peg_._745) or 1423817_._3_._peg_._283

98. FACOAL150(anteiso) (rxn05248_c), EC 6.2.1.3
   ATP + CoA + fa4 => PPi + AMP + fa4coa  (cytosol)
   Genes: 1423817_._3_._peg_._806

99. lactate oxidation (rxn08792_c), EC 1.1.2.3
   L-Lactate + Ubiquinone-8 => Pyruvate + Ubiquinol-8  (cytosol)
   Genes: 1423817_._3_._peg_._1416 or 1423817_._3_._peg_._452 or 1423817_._3_._peg_._921

100. 2-Acetolactate pyruvate-lyase (carboxylating) (rxn02185_c), EC 2.2.1.6
   TPP + ALCTT <=> Pyruvate + 2-Hydroxyethyl-ThPP  (cytosol)
   Genes: 1423817_._3_._peg_._381

101. isopentadecanoyl-Diacylglycerol kinase (rxn10256_c), EC 2.7.1.107
   ATP + 1,2-Diisopentadecanoyl-sn-glycerol <=> ADP + 1,2-diisopentadecanoyl-sn-glycerol 3-phosphate  (cytosol)
   Genes: 1423817_._3_._peg_._573

102. isopentadecanoyl-phosphatidate cytidylyltransferase (rxn10223_c), EC 2.7.7.41
   CTP + 1,2-diisopentadecanoyl-sn-glycerol 3-phosphate <=> PPi + H+ + CDP-1,2-diisopentadecanoylglycerol  (cytosol)
   Genes: 1423817_._3_._peg_._518

103. Biuret amidohydrolase (rxn03848_c), EC 3.5.1.84
   H2O + H+ + Biuret <=> CO2 + NH3 + Urea  (cytosol)
   Genes: 1423817_._3_._peg_._1027 or 1423817_._3_._peg_._447

104. diacylglycerol kinase (n-C18:1) (rxn08300_c), EC 2.7.1.107
   ATP + 1,2-Diacyl-sn-glycerol dioctadec-11-enoyl <=> ADP + 1,2-dioctadec-11-enoyl-sn-glycerol 3-phosphate  (cytosol)
   Genes: 1423817_._3_._peg_._573

105. CDP-diacylglycerol synthetase (n-C18:1) (rxn08312_c), EC 2.7.7.41
   CTP + 1,2-dioctadec-11-enoyl-sn-glycerol 3-phosphate <=> PPi + H+ + CDP-1,2-dioctadec-11-enoylglycerol  (cytosol)
   Genes: 1423817_._3_._peg_._518

106. diacylglycerol kinase (n-C16:0) (rxn08297_c), EC 2.7.1.107
   ATP + 1,2-Diacyl-sn-glycerol dihexadecanoyl <=> ADP + 1,2-dihexadecanoyl-sn-glycerol 3-phosphate  (cytosol)
   Genes: 1423817_._3_._peg_._573

107. CDP-diacylglycerol synthetase (n-C16:0) (rxn08309_c), EC 2.7.7.41
   CTP + 1,2-dihexadecanoyl-sn-glycerol 3-phosphate <=> PPi + H+ + CDP-1,2-dihexadecanoylglycerol  (cytosol)
   Genes: 1423817_._3_._peg_._518

108. Undecaprenyl-diphospho-N-acetylmuramoyl-(N-acetylglucosamine)- (rxn03406_c), EC 6.3.1.2
   ATP + NH3 + Undecaprenyl-diphospho-N-acetylmuramoyl-(N-acetylglucosamine)-L-alanyl-D-glutamyl-L-lysyl-D-alanyl-D-alanine => ADP + Phosphate + H+ + Undecaprenyl-diphospho-N-acetylmuramoyl-(N-acetylglucosamine)-L-alanyl-D-glutaminyl-L-lysyl-D-alanyl-D-alanine  (cytosol)
   Genes: 1423817_._3_._peg_._276

109. guanylate kinase (GMP:dATP) (rxn09562_c)
   H+ + dATP + GMP <=> GDP + dADP  (cytosol)
   Genes: 1423817_._3_._peg_._296

110. rxn03282 (rxn03282_c), EC 1.1.1.1
   NAD + 5beta-Cholestane-3alpha,7alpha,26-triol <=> NADH + H+ + 3alpha,7alpha-Dihydroxy-5beta-cholestan-26-al  (cytosol)
   Genes: 1423817_._3_._peg_._116 or 1423817_._3_._peg_._2424 or 1423817_._3_._peg_._250 or 1423817_._3_._peg_._396 or 1423817_._3_._peg_._642 or 1423817_._3_._peg_._670

111. RNA transcription (rxn13784_c)
   => RNA transcription  (cytosol)
   Genes: 1423817_._3_._peg_._1855 and 1423817_._3_._peg_._1856 and 1423817_._3_._peg_._1888 and 1423817_._3_._peg_._1951 and 1423817_._3_._peg_._1952 and 1423817_._3_._peg_._1983 and 1423817_._3_._peg_._313 and 1423817_._3_._peg_._524 and 1423817_._3_._peg_._587

112. N-Methylhexanamide amidohydrolase (rxn02584_c), EC 3.5.1.39
   H2O + N-Methylhexanamide <=> Methanamine + Hexanoate  (cytosol)
   Genes: 1423817_._3_._peg_._2067

113. alpha-D-Hexose 1-phosphate 1,6-phosphomutase (rxn02379_c), EC 5.4.2.2
   alpha-D-Hexose 1-phosphate <=> alpha-D-Hexose 6-phosphate  (cytosol)
   Genes: 1423817_._3_._peg_._1404

114. Acetyl-CoA:maltose O-acetyltransferase (rxn01133_c), EC 2.3.1.79
   Acetyl-CoA + Maltose => CoA + Acetyl-maltose  (cytosol)
   Genes: 1423817_._3_._peg_._1688 or 1423817_._3_._peg_._1917 or 1423817_._3_._peg_._1923

115. aminopeptidase (rxn12643_c), EC 3.4.13.18
   H2O + Ala-Leu => L-Alanine + L-Leucine  (cytosol)
   Genes: (1423817_._3_._peg_._1695 or 1423817_._3_._peg_._745) or 1423817_._3_._peg_._283

116. isotetradecanoyl-lipoteichoic acid synthesis (n=24), linked, unsubstituted (rxn10294_c), EC 2.7.8.12
   24 CDPglycerol + Diglucosyl-1,2 diisotetradecanoylglycerol <=> 24 CMP + 24 H+ + Isotetradecanoyllipoteichoic acid (n=24), linked, unsubstituted  (cytosol)
   Genes: 1423817_._3_._peg_._564

117. isotetradecanoyl-lipoteichoic acid synthesis (n=24), unlinked, D-alanine substituted (rxn10321_c)
   24 ATP + 24 D-Alanine + Isotetradecanoyllipoteichoic acid (n=24), linked, unsubstituted => 24 PPi + 24 AMP + 48 H+ + Isotetradecanoyllipoteichoic acid (n=24), linked, D-alanine substituted  (cytosol)
   Genes: 1423817_._3_._peg_._539 or 1423817_._3_._peg_._581

118. isotetradecanoyl-lipoteichoic acid synthesis (n=24), linked, glucose substituted (rxn10303_c), EC 2.4.1.52
   24 UDP-glucose + Isotetradecanoyllipoteichoic acid (n=24), linked, unsubstituted <=> 24 UDP + Isotetradecanoyllipoteichoic acid (n=24), linked, glucose substituted  (cytosol)
   Genes: 1423817_._3_._peg_._1043 or 1423817_._3_._peg_._1044 or 1423817_._3_._peg_._1046

119. 3',5'-Cyclic-nucleotide 5'-nucleotidohydrolase (rxn02334_c), EC 3.1.4.17
   H2O + 3',5'-Cyclic nucleotide <=> Nucleoside 5'-phosphate  (cytosol)
   Genes: 1423817_._3_._peg_._2211

120. Secondary_alcohol:NAD+ oxidoreductase (rxn05872_c), EC 1.1.1.1
   NAD + Secondary alcohol <=> NADH + H+ + Ketone  (cytosol)
   Genes: 1423817_._3_._peg_._116 or 1423817_._3_._peg_._2424 or 1423817_._3_._peg_._250 or 1423817_._3_._peg_._396 or 1423817_._3_._peg_._642 or 1423817_._3_._peg_._670

121. FACOAL170(anteiso) (rxn05251_c), EC 6.2.1.3
   ATP + CoA + fa12 => PPi + AMP + fa12coa  (cytosol)
   Genes: 1423817_._3_._peg_._806

122. Protein biosynthesis (rxn13782_c)
   => Protein biosynthesis  (cytosol)
   Genes: (1423817_._3_._peg_._1569 or 1423817_._3_._peg_._267) and (1423817_._3_._peg_._1947 or 1423817_._3_._peg_._907) and 1423817_._3_._peg_._1000 and 1423817_._3_._peg_._1069 and 1423817_._3_._peg_._1270 and 1423817_._3_._peg_._1271 and 1423817_._3_._peg_._1272 and 1423817_._3_._peg_._1475 and 1423817_._3_._peg_._1564 and 1423817_._3_._peg_._1565 and 1423817_._3_._peg_._1574 and 1423817_._3_._peg_._1576 and 1423817_._3_._peg_._1866 and 1423817_._3_._peg_._1875 and 1423817_._3_._peg_._1877 and 1423817_._3_._peg_._1954 and 1423817_._3_._peg_._1955 and 1423817_._3_._peg_._1957 and 1423817_._3_._peg_._1958 and 1423817_._3_._peg_._1959 and 1423817_._3_._peg_._1960 and 1423817_._3_._peg_._1961 and 1423817_._3_._peg_._1962 and 1423817_._3_._peg_._1963 and 1423817_._3_._peg_._1964 and 1423817_._3_._peg_._1965 and 1423817_._3_._peg_._1966 and 1423817_._3_._peg_._1967 and 1423817_._3_._peg_._1968 and 1423817_._3_._peg_._1969 and 1423817_._3_._peg_._1970 and 1423817_._3_._peg_._1971 and 1423817_._3_._peg_._1972 and 1423817_._3_._peg_._1973 and 1423817_._3_._peg_._1974 and 1423817_._3_._peg_._1975 and 1423817_._3_._peg_._1976 and 1423817_._3_._peg_._1980 and 1423817_._3_._peg_._1981 and 1423817_._3_._peg_._1982 and 1423817_._3_._peg_._1984 and 1423817_._3_._peg_._1989 and 1423817_._3_._peg_._1990 and 1423817_._3_._peg_._2043 and 1423817_._3_._peg_._2052 and 1423817_._3_._peg_._2081 and 1423817_._3_._peg_._214 and 1423817_._3_._peg_._2293 and 1423817_._3_._peg_._235 and 1423817_._3_._peg_._237 and 1423817_._3_._peg_._238 and 1423817_._3_._peg_._2396 and 1423817_._3_._peg_._2423 and 1423817_._3_._peg_._259 and 1423817_._3_._peg_._260 and 1423817_._3_._peg_._280 and 1423817_._3_._peg_._282 and 1423817_._3_._peg_._300 and 1423817_._3_._peg_._307 and 1423817_._3_._peg_._325 and 1423817_._3_._peg_._329 and 1423817_._3_._peg_._418 and 1423817_._3_._peg_._465 and 1423817_._3_._peg_._466 and 1423817_._3_._peg_._512 and 1423817_._3_._peg_._558 and 1423817_._3_._peg_._559 and 1423817_._3_._peg_._567 and 1423817_._3_._peg_._576 and 1423817_._3_._peg_._577 and 1423817_._3_._peg_._914 and 1423817_._3_._peg_._965 and 1423817_._3_._peg_._993

123. rxn06752 (rxn06752_c), EC 3.2.1.18
   H2O + GM2 <=> Neu5Ac + GA2  (cytosol)
   Genes: 1423817_._3_._peg_._1647